One subsystem of Path2Models BMID000000141657, a genome-scale metabolic model of Clostridium botulinum (strain Alaska E43 / Type E3): 8 reactions and 10 genes.
The model assigns no subsystems; reactions are grouped by the KEGG pathway of their KEGG reaction, so a group may be only a fragment of its pathway. Arrows are two-way because the pipeline did not curate directions.

1. Acetyl-CoA:acetyl-CoA C-acetyltransferase, EC 2.3.1.16, 2.3.1.9
   CoA + acetoacetyl-CoA(4-) <=> 2 acetyl-CoA(4-)  (intracellular)
   Genes: CLH_0482

2. acetaldehyde:NAD+ oxidoreductase (CoA-acetylating), EC 1.2.1.10
   H(+) + NADH(2-) + acetyl-CoA(4-) <=> CoA + acetaldehyde + NAD(+)  (intracellular)
   Genes: CLH_1388 or CLH_1998 or MetaCyc_GHKO_1383_MONOMER

3. 2-Hydroxymuconate semialdehyde:NAD+ 6-oxidoreductase, EC 1.2.1.-, 1.2.1.32, 1.2.1.85
   2-Hydroxymuconate semialdehyde + H2O + NAD(+) <=> H(+) + NADH(2-) + (3E)-2-oxohex-3-enedioate  (intracellular)

4. 4-Oxalocrotonate carboxy-lyase, EC 4.1.1.77
   H(+) + (3E)-2-oxohex-3-enedioate <=> CO(2) + 2-Hydroxy-2,4-pentadienoate  (intracellular)

5. Glutaconyl-1-CoA carboxy-lyase, EC 1.3.8.6, 4.1.1.70
   H(+) + trans-glutaconyl-CoA <=> CO(2) + crotonoyl-CoA(4-)  (intracellular)

6. (S)-3-Hydroxybutanoyl-CoA hydro-lyase, EC 4.2.1.-, 4.2.1.116, 4.2.1.17, 4.2.1.55
   H2O + crotonoyl-CoA(4-) <=> (S)-3-hydroxybutanoyl-CoA(4-)  (intracellular)
   Genes: CLH_0361 or CLH_1816 or MetaCyc_GHKO_359_MONOMER

7. (S)-3-Hydroxybutanoyl-CoA:NADP+ oxidoreductase, EC 1.1.1.157, 1.1.1.35
   H(+) + acetoacetyl-CoA(4-) + NADPH <=> (S)-3-hydroxybutanoyl-CoA(4-) + NADP(+)  (intracellular)
   Genes: CLH_0365 or CLH_1365

8. benzoyl-CoA:acceptor oxidoreductase, EC 1.3.7.9
   2 H(+) + reduced ferredoxin + 4-hydroxybenzoyl-CoA(4-) <=> oxidized ferredoxin + H2O + benzoyl-CoA  (intracellular)
   Genes: MetaCyc_GHKO_593_MONOMER

Genes: CLH_0482, CLH_0365, CLH_1365, CLH_1388, CLH_1998, MetaCyc_GHKO_1383_MONOMER, CLH_0361, CLH_1816, MetaCyc_GHKO_359_MONOMER, MetaCyc_GHKO_593_MONOMER

Subsystem: Benzoate degradation